sulfolipid synthesis, prokaryotic pathway in an organism or community that the file does not name
Subsystem of Model Exported from COBRA Toolbox (emilpaulitz/PCM), a genome-scale metabolic model of an organism or community that the file does not name. It holds 3 reactions and 4 genes.

reaction | equation | compartment | EC | gene rule | PMID
sulfoquinovosyl transferase | UDP-6-sulfoquinovose [chloroplast] + [GL0201] DG(18:1(9Z)/16:0), prokaryotic [chloroplastMembrane] => Uridine diphosphate [chloroplast] + H+, proton [chloroplast] + [GL0501] SQDG(18:1(9Z)/16:0), prokaryotic [chloroplastMembrane] | several | 2.4.1.- | ATAre_2_5G10280 | -
omega-6 fatty acid desaturase, chloroplastic | O2, oxygen [chloroplast] + 2 H+, proton [chloroplast] + 2 Reduced ferredoxin [chloroplast] + [GL0501] SQDG(18:1(9Z)/16:0), prokaryotic [chloroplastMembrane] => 2 H2O, water [chloroplast] + 2 Oxidized ferredoxin [chloroplast] + [GL0501] SQDG(18:2(9Z,12Z)/16:0), prokaryotic [chloroplastMembrane] | several | 1.14.19.23 | ATAre_2_4G37760 | -
sn-2 acyl-lipid omega-3 desaturase, chloroplastic | O2, oxygen [chloroplast] + 2 H+, proton [chloroplast] + 2 Reduced ferredoxin [chloroplast] + [GL0501] SQDG(18:2(9Z,12Z)/16:0), prokaryotic [chloroplastMembrane] => 2 H2O, water [chloroplast] + 2 Oxidized ferredoxin [chloroplast] + [GL0501] SQDG(18:3(9Z,12Z,15Z)/16:0), prokaryotic [chloroplastMembrane] | several | 1.14.19.35 | ATAre_2_3G19980 or ATAre_2_5G14340 | 15545277

Genes: ATAre_2_4G37760, ATAre_2_3G19980, ATAre_2_5G14340, ATAre_2_5G10280